Cardiolipin Biosynthesis CL(15:1(9Z)/16:0/18:1(11Z)/23:1(9Z)) (PW012336)

Organism: Saccharomyces cerevisiae S288C
Source: YMDB

Proteins
Probable 1-acyl-sn-glycerol-3-phosphate acyltransferase (SLC1, YDL052C, P33333); Glycerol-3-phosphate O-acyltransferase 1 (GPT1, YBL011W, P32784); Glycerol-3-phosphate O-acyltransferase 2 (GPT2, YKR067W, P36148); Lysophospholipid acyltransferase (ALE1, YOR175C, Q08548); CDP-diacylglycerol--glycerol-3-phosphate 3-phosphatidyltransferase (PGS1, YCL004W, P25578); Phosphatidate cytidylyltransferase (CDS1, YBR029C, P38221); Cardiolipin synthase (CRD1, YDL142C, Q07560); Lipase 5 (TGL5, YOR081C, Q12043); Lipase 4 (TGL4, YKR089C, P36165); Phosphatidylglycerophosphatase GEP4, mitochondrial (GEP4, YHR100C, P38812); Taz1p (N1NWI7); Cld1p (N1P9W4); Mitochondrial distribution and morphology protein 35 (MDM35, YKL053C-A, O60200); Mitochondrial distribution and morphology protein 10 (MDM10, YAL010C, P18409); Maintenance of mitochondrial morphology protein 1 (MMM1, YLL006W, P41800); Mitochondrial distribution and morphology protein 34 (MDM34, YGL219C, P53083); Phosphatidate cytidylyltransferase, mitochondrial (TAM41, YGR046W, P53230); Protein UPS1, mitochondrial (UPS1, YLR193C, Q05776); Lysophosphatidic acid:oleoyl-CoA acyltransferase 1 (LOA1, YPR139C, Q06508); Mitochondrial distribution and morphology protein 12 (MDM12, YOL009C, Q92328)

Metabolites
Coenzyme A; Glycerol 3-phosphate; Pyrophosphate; LPA(16:0/0:0); Cytidine triphosphate; Palmityl-CoA; Dihydroxyacetone phosphate; Cytidine monophosphate; NADPH; NADP; hexadec-2-enoyl-CoA; palmitoyl-CoA; hydron; water; phosphate; PA(16:0/16:1(9Z)); CL(15:1(9Z)/16:0/18:1(11Z)/23:1(9Z)); 1-MLCL(0:0/16:0/16:0/16:0); 2-MLCL(16:0/16:0/16:0/0:0); CDP-DG(15:1(9Z)/16:0); CDP-DG(18:1(11Z)/23:1(9Z)); PA(15:1(9Z)/16:0); PGP(15:1(9Z)/16:0); PG(15:1(9Z)/16:0); Glycerone phosphate

Reactions of these enzymes among the pathway's metabolites
1. PA(15:1(9Z)/16:0) + Hydrogen Ion + Cytidine triphosphate => Pyrophosphate + CDP-DG(15:1(9Z)/16:0); enzyme: Phosphatidate cytidylyltransferase (CDS1), Phosphatidate cytidylyltransferase, mitochondrial (TAM41)
2. CDP-DG(15:1(9Z)/16:0) + Glycerol 3-phosphate => PGP(15:1(9Z)/16:0) + Hydrogen Ion + Cytidine monophosphate; enzyme: CDP-diacylglycerol--glycerol-3-phosphate 3-phosphatidyltransferase (PGS1)
3. PGP(15:1(9Z)/16:0) + Water => Phosphate + PG(15:1(9Z)/16:0); enzyme: Phosphatidylglycerophosphatase GEP4, mitochondrial (GEP4)
4. PG(15:1(9Z)/16:0) + CDP-DG(18:1(11Z)/23:1(9Z)) => Cytidine monophosphate + Hydrogen Ion + CL(15:1(9Z)/16:0/18:1(11Z)/23:1(9Z)); enzyme: Cardiolipin synthase (CRD1)
5. CL(15:1(9Z)/16:0/18:1(11Z)/23:1(9Z)) => 1-MLCL(0:0/16:0/16:0/16:0); enzyme: Cld1p (N1P9W4)
6. 2-MLCL(16:0/16:0/16:0/0:0) => CL(15:1(9Z)/16:0/18:1(11Z)/23:1(9Z)); enzyme: Taz1p (N1NWI7)